Path2Models BMID000000140591: Cyanoamino acid metabolism
Organism: Liberibacter solanacearum (strain CLso-ZC1)
1 reaction and 2 genes.
The model assigns no subsystems; reactions are grouped by the KEGG pathway of their KEGG reaction, so a group may be only a fragment of its pathway. Arrows are two-way because the pipeline did not curate directions.

1. 5,10-Methylenetetrahydrofolate:glycine hydroxymethyltransferase (MNXR2619_i), EC 2.1.2.1
   (6R)-5,10-methylenetetrahydrofolate + H2O + glycine <-> L-serine + (6S)-5,6,7,8-tetrahydrofolate  (intracellular)
   Genes: glyA [CKC_02395] or MetaCyc_GHHM_498_MONOMER